One subsystem of SRR9274951.asm1 (Gibbons-Lab/2021_microbiome_course_data), a genome-scale metabolic model of an organism or community that the file does not name: 6 reactions and 4 genes.
The model file names no subsystems; reactions are grouped by the subsystem or pathway that their identifiers have in BiGG, VMH, KEGG or MetaCyc, so a group may be only a fragment of its pathway.

reaction | equation | compartment | EC | gene rule | PMID
CELBt2 | Cellobiose [extracellular space] + H+ [extracellular space] -> Cellobiose [cytosol] + H+ [cytosol] | several | - | k141_11_51 | -
GALt2_3 | Beta D-Galactose [extracellular space] + H+ [extracellular space] -> Beta D-Galactose [cytosol] + H+ [cytosol] | several | - | k141_11_51 | -
GLCAt2 | Alpha D-glucose [extracellular space] + H+ [extracellular space] -> Alpha D-glucose [cytosol] + H+ [cytosol] | several | - | k141_11_51 | -
NAt6 | H+ [extracellular space] + Sodium [extracellular space] -> H+ [cytosol] + Sodium [cytosol] | several | - | k141_16_119 | -
D sorbitol transport in via proton symport | H+ [extracellular space] + D-Sorbitol [extracellular space] -> H+ [cytosol] + D-Sorbitol [cytosol] | several | - | k141_11_42 or k141_11_51 | -
XANt3 | Uracil [extracellular space] + Xanthine [extracellular space] -> Uracil [cytosol] + Xanthine [cytosol] | several | - | k141_9_104 | -

Subsystem: Secondary transporters